One subsystem of Dyadobacter_sp_SG02 (AuReMe/HoloInteract), a genome-scale metabolic model of Dyadobacter sp. SG02: 3 reactions and 4 genes.

1. cytidylate kinase
   ATP + UMP -> ADP + UDP  (cytosol)
   Genes: (BMW93_RS23735) or (BMW93_RS08550)

2. nucleoside-diphosphate kinase
   ATP + UDP -> ADP + UTP  (cytosol)
   Genes: BMW93_RS19475

3. CTP synthase
   ATP + UTP + L-glutamine + H2O -> 2 H+ + ADP + phosphate + CTP + L-glutamate  (cytosol)
   Genes: BMW93_RS13040

Genes: BMW93_RS13040, BMW93_RS23735, BMW93_RS08550, BMW93_RS19475

Subsystem: UTP and CTP de novo biosynthesis